Tryptophan metabolism in Gardnerella vaginalis
Subsystem of 2702.269 (emmamglass/Gardnerella_Pangenome), a genome-scale metabolic model of Gardnerella vaginalis. It holds 3 reactions and 3 genes.
The model file names no subsystems; reactions are grouped by the subsystem or pathway that their identifiers have in BiGG, VMH, KEGG or MetaCyc, so a group may be only a fragment of its pathway.
Identifiers like sff:FOB90_08355 are KEGG genes, often of other species, which seem to stand in for this genome's matching genes.

reaction | equation | compartment | EC | gene rule | PMID
Acetyl-CoA:aralkylamine N-acetyltransferase | Serotonin + Acetyl-CoA → N-Acetylserotonin + CoA + H+ | cytosol | 2.3.1.87 | sff:FOB90_08355 | -
L-Tryptophan:oxygen 2-oxidoreductase(decarboxylating) | O2 + L-Tryptophan → Indole-3-acetamide + H2O + CO2 | cytosol | 1.13.12.3 | - | -
Indole Acetamide Hydrolase | Indole-3-acetamide + H2O → Indoleacetate + NH3 | cytosol | 3.5.1.4 | lagg:B0E33_10030 or vei:Veis_0353 | -